One subsystem of 1261071.4 (emmamglass/Gardnerella_Pangenome), a genome-scale metabolic model of Gardnerella vaginalis JCP8522: 46 reactions.
The model file names no subsystems; reactions are grouped by the subsystem or pathway that their identifiers have in BiGG, VMH, KEGG or MetaCyc, so a group may be only a fragment of its pathway.

1. sodium proton antiporter (H:NA is 1.5) (periplasm)
   3 H+ [extracellular] + 2 Na+ [extracellular] <-> 2 Na+ [cytosol] + 3 H+ [cytosol]

2. Squalene-2,3-epoxide endoplamic reticular transport
   Squalene 2,3-oxide [extracellular] <-> Squalene 2,3-oxide [cytosol]

3. 3-Methyl-2-oxopentanoate transport, diffusion, mitochondrial
   3MOP [extracellular] <-> 3MOP [cytosol]

4. Cotransport of L-histidine and H+
   2 H+ [extracellular] + 2 L-Histidine [extracellular] <-> 2 H+ [cytosol] + 2 L-Histidine [cytosol]

5. rxn11327
   Histidine [extracellular] + H+ [extracellular] <-> H+ [cytosol] + L-Histidine [cytosol]

6. Co(III) Reductase: S. oneidensis
   methymenaquinol 7 [extracellular] + 2 Co3+ [extracellular] <-> methylmenaquinone 7 [cytosol] + 2 H+ [cytosol] + 2 Co2+ [cytosol]

7. cobalt (Co+2) transport via diffusion (extracellular to periplasm)
   Co2+ [extracellular] <-> Co2+ [cytosol]

8. Manganese oxide reductase
   2 H+ [extracellular] + methymenaquinol 7 [extracellular] + Manganese(IV) oxide [extracellular] <-> Mn2+ [cytosol] + 2 H2O [cytosol] + methylmenaquinone 7 [cytosol]

9. manganese transport in via permease (no H+)
   Mn2+ [extracellular] <-> Mn2+ [cytosol]

10. Tetrathionate Reductase
   Tetrathionate [extracellular] + methymenaquinol 7 [extracellular] <-> 2 H2S2O3 [cytosol] + methylmenaquinone 7 [cytosol]

11. Tetrathionate Reductase
   Tetrathionate [extracellular] + Ubiquinol-8 [extracellular] <-> 2 H2S2O3 [cytosol] + Ubiquinone-8 [cytosol]

12. Fe (III) Reductase (methylmenaquinone 7: 2H per 2 e-)
   2 fe3 [extracellular] + methymenaquinol 7 [extracellular] <-> 2 H+ [cytosol] + 2 Fe2+ [cytosol] + methylmenaquinone 7 [cytosol]

13. magnesium (Mg+2) transport in/out via proton antiport (periplasm)
   2 H+ [extracellular] + Mg [extracellular] <-> 2 H+ [cytosol] + Mg [cytosol]

14. phosphatidylserine vacuolar transport, yeast-specific
   ps_BS [extracellular] <-> ps_BS [cytosol]

15. NADH dehydrogenase (ubiquinone-8 & 3.5 protons)
   10 Ubiquinone-8 [extracellular] + 10 NADH [cytosol] + 45 H+ [extracellular] <-> 10 NAD [cytosol] + 35 H+ [cytosol] + 10 Ubiquinol-8 [cytosol]

16. Mitochondrial thiamine pyrophosphate carrier 1
   TPP [extracellular] <-> TPP [cytosol]

17. electrogenic potassium:proton antiport
   K+ [extracellular] + 2 H+ [extracellular] <-> K+ [cytosol] + 2 H+ [cytosol]

18. glycerophoglycerol transport via diffusion (extracellular to periplasm)
   Glycerophosphoglycerol [extracellular] <-> Glycerophosphoglycerol [cytosol]

19. Intracellular_FADH2_transport
   FADH2 [extracellular] <-> FADH2 [cytosol]

20. Dipeptide transport (gly-asn)
   gly-L-asn [extracellular] <-> gly-L-asn [cytosol]

21. Nadh Transport, Glyoxysome
   H+ [extracellular] <-> NADH [cytosol] + H+ [cytosol]

22. -
   Ubiquinone-8 [extracellular] <-> Ubiquinone-8 [cytosol]

23. calcium (Ca+2) transport out via proton antiport (periplasm), EC 2.A.19.-.-
   Ca2+ [extracellular] + H+ [extracellular] <-> Ca2+ [cytosol] + H+ [cytosol]

24. O2 Transport (Diffusion), Nucleus
   O2 [extracellular] <-> O2 [cytosol]

25. Transport of dethiobiotin, mitochondrial
   Dethiobiotin [extracellular] <-> Dethiobiotin [cytosol]

26. L-tyrosine transport via diffusion (extracellular to periplasm)
   L-Tyrosine [extracellular] <-> L-Tyrosine [cytosol]

27. L-Isoleucine Transport In Via Sodium Symport
   L-Isoleucine [extracellular] + Na+ [extracellular] <-> L-Isoleucine [cytosol] + Na+ [cytosol]

28. Nitrogen exchange, diffusion
   N2 [extracellular] <-> N2 [cytosol]

29. Cotransport of L-cysteine and H+
   2 H+ [extracellular] + 2 L-Cysteine [extracellular] <-> 2 H+ [cytosol] + 2 L-Cysteine [cytosol]

30. sodium independent glutamine/arginine exchange
   L-Arginine [extracellular] + L-Glutamine [extracellular] <-> L-Arginine [cytosol] + L-Glutamine [cytosol]

31. glucose transport via diffusion (extracellular to periplasm)
   D-Glucose [extracellular] <-> D-Glucose [cytosol]

32. L-Valine Transport In Via Sodium Symport
   L-Valine [extracellular] + Na+ [extracellular] <-> L-Valine [cytosol] + Na+ [cytosol]

33. Cotransport of L-methionine and H+
   2 L-Methionine [extracellular] + 2 H+ [extracellular] <-> 2 L-Methionine [cytosol] + 2 H+ [cytosol]

34. Asparagine/Na+ symporter
   L-Asparagine [extracellular] + Na+ [extracellular] <-> L-Asparagine [cytosol] + Na+ [cytosol]

35. Cotransport of L-serine and H+
   2 L-Serine [extracellular] + 2 H+ [extracellular] <-> 2 L-Serine [cytosol] + 2 H+ [cytosol]

36. Adp/Atp Transporter, Glyxoxysome
   3 H+ [extracellular] <-> ATP [cytosol] + ADP [cytosol] + 3 H+ [cytosol]

37. L-Lysine Transport Out Via Proton Antiport Reversible
   L-Lysine [extracellular] + H+ [extracellular] <-> L-Lysine [cytosol] + H+ [cytosol]

38. Cotransport of L-leucine and H+
   2 H+ [extracellular] + 2 L-Leucine [extracellular] <-> 2 H+ [cytosol] + 2 L-Leucine [cytosol]

39. -
   L-Glutamate [extracellular] + L-Proline [extracellular] <-> L-Glutamate [cytosol] + L-Proline [cytosol]

40. aspartate-glutamate peroxisomal shuttle
   L-Glutamate [extracellular] + L-Aspartate [extracellular] <-> L-Glutamate [cytosol] + L-Aspartate [cytosol]

41. L-threonine  via sodium symport (periplasm)
   L-Threonine [extracellular] + Na+ [extracellular] <-> L-Threonine [cytosol] + Na+ [cytosol]

42. Cotransport of L-phenylalanine and H+
   2 L-Phenylalanine [extracellular] + 2 H+ [extracellular] <-> 2 L-Phenylalanine [cytosol] + 2 H+ [cytosol]

43. Cotransport of L-glycine and H+
   2 Glycine [extracellular] + 2 H+ [extracellular] <-> 2 Glycine [cytosol] + 2 H+ [cytosol]

44. Trans-Rxnbwi-115637.Ce.Maizeexp.Trp_Trp, EC 2.A.3.1.-
   L-Tryptophan [extracellular] + H+ [extracellular] <-> L-Tryptophan [cytosol] + H+ [cytosol]

45. Cotransport of L-alanine and H+
   2 L-Alanine [extracellular] + 2 H+ [extracellular] <-> 2 L-Alanine [cytosol] + 2 H+ [cytosol]

46. Chloride/Proton Antiport
   2 Cl- [extracellular] + H+ [extracellular] <-> H+ [cytosol] + 2 Cl- [cytosol]

Subsystem: Transport